One subsystem of Path2Models BMID000000141848, a genome-scale metabolic model of Jannaschia sp. (strain CCS1): 4 reactions and 8 genes.
The model assigns no subsystems; reactions are grouped by the KEGG pathway of their KEGG reaction, so a group may be only a fragment of its pathway. Arrows are two-way because the pipeline did not curate directions.

- H(+) + dTDP-4-dehydro-6-deoxy-L-mannose(2-) + NADPH <-> NADP(+) + dTDP-6-deoxy-beta-L-mannose in the intracellular. dTDP-6-deoxy-L-talose:NADP+ 4-oxidoreductase (EC 1.1.1.133, 1.1.1.134), encoded by Jann_3842 or MetaCyc_GI1R_3886_MONOMER.
- dTDP-4-dehydro-6-deoxy-L-mannose(2-) <-> dTDP-4-dehydro-6-deoxy-alpha-D-glucose in the intracellular. dTDP-4-dehydro-6-deoxy-D-glucose 3,5-epimerase (EC 5.1.3.13), encoded by Jann_3844 or MetaCyc_GI1R_3888_MONOMER.
- H2O + dTDP-4-dehydro-6-deoxy-alpha-D-glucose <-> dTDP-alpha-D-glucose in the intracellular. dTDPglucose 4,6-hydro-lyase (EC 4.2.1.46), encoded by Jann_3843 or MetaCyc_GI1R_3887_MONOMER.
- H(+) + diphosphate(3-) + dTDP-alpha-D-glucose <-> H(+) + dTTP(3-) + alpha-D-glucose 1-phosphate(2-) in the intracellular. dTTP:alpha-D-glucose-1-phosphate thymidylyltransferase (EC 2.7.7.24, 2.7.7.33), encoded by Jann_3841 or MetaCyc_GI1R_3885_MONOMER.

Subsystem: Polyketide sugar unit biosynthesis